A KEGG organism pathway
Organism: Synechococcus sp. JA-2-3B'a(2-13) (Prokaryotes > Bacteria > Cyanobacteriota > Synechococcus) (part 2 of 2)
Projected from a reference pathway through KEGG orthologs, so not all of it need apply to this organism.

Reaction sequence 12 (genes listed for only part of it)
Step 6: New starting compound: Dimethylbenzimidazole => N1-(5-Phospho-alpha-D-ribosyl)-5,6-dimethylbenzimidazole. Reaction R04148. No gene is listed for this step.
Step 7: N1-(5-Phospho-alpha-D-ribosyl)-5,6-dimethylbenzimidazole => alpha-Ribazole. Reaction R04594. No gene is listed for this step.
Step 8: Adenosine-GDP-cobinamide + alpha-Ribazole => Cobamide coenzyme. Cobamide coenzyme + GMP <=> Adenosine-GDP-cobinamide + alpha-Ribazole (R05223, EC 2.7.8.26). Catalysed by adenosylcobinamide-GDP ribazoletransferase: cobS (CYB_2204).

Reaction sequence 13 (genes listed for only part of it)
Step 1: Malonyl-[acyl-carrier protein] => Malonyl-[acp] methyl ester. Reaction R09543. No gene is listed for this step.
Step 2: Malonyl-[acp] methyl ester => 3-Ketoglutaryl-[acp] methyl ester. Malonyl-[acp] methyl ester + Malonyl-[acyl-carrier protein] <=> 3-Ketoglutaryl-[acp] methyl ester + CO2 + Acyl-carrier protein (R10115, EC 2.3.1.179). Catalysed by 3-oxoacyl-[acyl-carrier-protein] synthase II: fabF (CYB_1666).
Step 3: 3-Ketoglutaryl-[acp] methyl ester => 3-Hydroxyglutaryl-[acp] methyl ester. 3-Ketoglutaryl-[acp] methyl ester + NADPH + H+ <=> 3-Hydroxyglutaryl-[acp] methyl ester + NADP+ (R10116, EC 1.1.1.100). Catalysed by 3-oxoacyl-[acyl-carrier protein] reductase: fabG (CYB_2090).
Step 4: 3-Hydroxyglutaryl-[acp] methyl ester => Enoylglutaryl-[acp] methyl ester. 3-Hydroxyglutaryl-[acp] methyl ester <=> Enoylglutaryl-[acp] methyl ester + H2O (R10117, EC 4.2.1.59). Catalysed by 3-hydroxyacyl-[acyl-carrier-protein] dehydratase: fabZ (CYB_2786).
Step 5: Enoylglutaryl-[acp] methyl ester => Glutaryl-[acp] methyl ester. Enoylglutaryl-[acp] methyl ester + NADPH + H+ <=> Glutaryl-[acp] methyl ester + NADP+ (R10118, EC 1.3.1.10). Catalysed by enoyl-[acyl-carrier protein] reductase I: CYB_1160.
Step 6: Glutaryl-[acp] methyl ester => 3-Ketopimeloyl-[acp] methyl ester. Glutaryl-[acp] methyl ester + Malonyl-[acyl-carrier protein] <=> 3-Ketopimeloyl-[acp] methyl ester + CO2 + Acyl-carrier protein (R10119, EC 2.3.1.179). Catalysed by 3-oxoacyl-[acyl-carrier-protein] synthase II: fabF.
Step 7: 3-Ketopimeloyl-[acp] methyl ester => 3-Hydroxypimeloyl-[acp] methyl ester. 3-Ketopimeloyl-[acp] methyl ester + NADPH + H+ <=> 3-Hydroxypimeloyl-[acp] methyl ester + NADP+ (R10120, EC 1.1.1.100). Catalysed by 3-oxoacyl-[acyl-carrier protein] reductase: fabG.
Step 8: 3-Hydroxypimeloyl-[acp] methyl ester => Enoylpimeloyl-[acp] methyl ester. 3-Hydroxypimeloyl-[acp] methyl ester <=> Enoylpimeloyl-[acp] methyl ester + H2O (R10121, EC 4.2.1.59). Catalysed by 3-hydroxyacyl-[acyl-carrier-protein] dehydratase: fabZ.
Step 9: Enoylpimeloyl-[acp] methyl ester => Pimeloyl-[acyl-carrier protein] methyl ester. Enoylpimeloyl-[acp] methyl ester + NADPH + H+ <=> Pimeloyl-[acyl-carrier protein] methyl ester + NADP+ (R10122, EC 1.3.1.10). Catalysed by enoyl-[acyl-carrier protein] reductase I: CYB_1160.
Step 10: Pimeloyl-[acyl-carrier protein] methyl ester => Pimeloyl-[acyl-carrier protein]. Reaction R09725. No gene is listed for this step.

Reaction sequence 14 (genes listed for only part of it)
Step 1: L-Glutamyl-tRNA(Glu) => (S)-4-Amino-5-oxopentanoate. Reaction R04109 (hemA), as in step 2 of reaction sequence 1.
Step 2: (S)-4-Amino-5-oxopentanoate => 5-Aminolevulinate. Reaction R02272 (hemL), as in step 3 of reaction sequence 1.
Step 3: 5-Aminolevulinate => Porphobilinogen. Reaction R00036 (hemB), as in step 4 of reaction sequence 1.
Step 4: Porphobilinogen => Hydroxymethylbilane. Reaction R00084 (hemC), as in step 5 of reaction sequence 1.
Step 5: Hydroxymethylbilane => Uroporphyrinogen III. Reaction R03165 (cobA_hemD), as in step 6 of reaction sequence 1.
Step 6: Uroporphyrinogen III => Coproporphyrinogen III. Reaction R03197 (hemE), as in step 7 of reaction sequence 1.
Step 7: Coproporphyrinogen III => Coproporphyrin III. Coproporphyrinogen III + 3 Oxygen <=> Coproporphyrin III + 3 Hydrogen peroxide (R04178, EC 1.3.3.15). Catalysed by protoporphyrinogen/coproporphyrinogen III oxidase: hemG.
Step 8: Coproporphyrin III => Fe-coproporphyrin III. Fe-coproporphyrin III + 2 H+ <=> Coproporphyrin III + Fe2+ (R11329, EC 4.99.1.9). Catalysed by protoporphyrin/coproporphyrin ferrochelatase: hemH.
Step 9: Fe-coproporphyrin III => Heme. Reaction R11522. No gene is listed for this step.

Reaction sequence 15 (genes listed for only part of it)
Step 1: Chorismate <=> Isochorismate (R01717, EC 5.4.4.2). Catalysed by menaquinone-specific isochorismate synthase: CYB_2299.
Step 2: Isochorismate => 2-Succinyl-5-enolpyruvyl-6-hydroxy-3-cyclohexene-1-carboxylate. Isochorismate + 2-Oxoglutarate <=> 2-Succinyl-5-enolpyruvyl-6-hydroxy-3-cyclohexene-1-carboxylate + CO2 (R08165, EC 2.2.1.9). Catalysed by 2-succinyl-5-enolpyruvyl-6-hydroxy-3-cyclohexene-1-carboxylate synthase: menD (CYB_2045).
Step 3: 2-Succinyl-5-enolpyruvyl-6-hydroxy-3-cyclohexene-1-carboxylate => (1R,6R)-6-Hydroxy-2-succinylcyclohexa-2,4-diene-1-carboxylate. Reaction R08166. No gene is listed for this step.
Step 4: (1R,6R)-6-Hydroxy-2-succinylcyclohexa-2,4-diene-1-carboxylate => 2-Succinylbenzoate. 2-Succinylbenzoate + H2O <=> (1R,6R)-6-Hydroxy-2-succinylcyclohexa-2,4-diene-1-carboxylate (R04031, EC 4.2.1.113). Catalysed by o-succinylbenzoate synthase: menC (CYB_0729).
Step 5: 2-Succinylbenzoate => 2-Succinylbenzoyl-CoA. ATP + 2-Succinylbenzoate + CoA <=> AMP + Diphosphate + 2-Succinylbenzoyl-CoA (R04030, EC 6.2.1.26). Catalysed by o-succinylbenzoate---CoA ligase: menE (CYB_2428).
Step 6: 2-Succinylbenzoyl-CoA => 1,4-Dihydroxy-2-naphthoyl-CoA. 2-Succinylbenzoyl-CoA <=> 1,4-Dihydroxy-2-naphthoyl-CoA + H2O (R07263, EC 4.1.3.36). Catalysed by naphthoate synthase: menB (CYB_0565).
Step 7: 1,4-Dihydroxy-2-naphthoyl-CoA => 1,4-Dihydroxy-2-naphthoate. Reaction R07262. No gene is listed for this step.
Step 8: 1,4-Dihydroxy-2-naphthoate => 2-Carboxy-1,4-naphthoquinone. Reaction R12254. No gene is listed for this step.
Step 9: 2-Carboxy-1,4-naphthoquinone + Phytyl diphosphate => 2-Phytyl-1,4-naphthoquinone. Phytyl diphosphate + 2-Carboxy-1,4-naphthoquinone <=> 2-Phytyl-1,4-naphthoquinone + Diphosphate + CO2 (R12255, EC 2.5.1.130). Catalysed by 2-carboxy-1,4-naphthoquinone phytyltransferase: menA (CYB_2300).
Step 10: 2-Phytyl-1,4-naphthoquinone => Demethylphylloquinol. 2-Phytyl-1,4-naphthoquinone + NADPH + H+ <=> Demethylphylloquinol + NADP+ (R11061, EC 1.6.5.12). Catalysed by demethylphylloquinone reductase: CYB_1748.
Step 11: Demethylphylloquinol => Phylloquinol. Demethylphylloquinol + S-Adenosyl-L-methionine <=> Phylloquinol + S-Adenosyl-L-homocysteine (R04994, EC 2.1.1.329). Catalysed by demethylphylloquinol methyltransferase: ubiE (CYB_0364).

Reaction sequence 16
Step 1: L-Glutamine => Carbamoyl phosphate. 2 ATP + L-Glutamine + HCO3- + H2O <=> 2 ADP + Orthophosphate + L-Glutamate + Carbamoyl phosphate (R00575, EC 6.3.5.5). Catalysed by carbamoyl-phosphate synthase large subunit: carB (CYB_0215); carbamoyl-phosphate synthase small subunit: carA (CYB_1236).
Step 2: Carbamoyl phosphate => N-Carbamoyl-L-aspartate. Carbamoyl phosphate + L-Aspartate <=> Orthophosphate + N-Carbamoyl-L-aspartate (R01397, EC 2.1.3.2). Catalysed by aspartate carbamoyltransferase catalytic subunit: pyrB (CYB_1917).
Step 3: N-Carbamoyl-L-aspartate => (S)-Dihydroorotate. (S)-Dihydroorotate + H2O <=> N-Carbamoyl-L-aspartate (R01993, EC 3.5.2.3). Catalysed by dihydroorotase: CYB_1021, pyrC (CYB_2522).
Step 4: (S)-Dihydroorotate => Orotate. (S)-Dihydroorotate + Quinone <=> Orotate + Hydroquinone (R01868, EC 1.3.5.2). Catalysed by dihydroorotate dehydrogenase: pyrD (CYB_2280).
Step 5: Orotate + 5-Phospho-alpha-D-ribose 1-diphosphate => Orotidine 5'-phosphate. Orotidine 5'-phosphate + Diphosphate <=> Orotate + 5-Phospho-alpha-D-ribose 1-diphosphate (R01870, EC 2.4.2.10). Catalysed by orotate phosphoribosyltransferase: pyrE (CYB_1487).
Step 6: Orotidine 5'-phosphate => UMP. Orotidine 5'-phosphate <=> UMP + CO2 (R00965, EC 4.1.1.23). Catalysed by orotidine-5'-phosphate decarboxylase: pyrF (CYB_0343).

Reaction sequence 17 (genes listed for only part of it)
Step 1: Sulfur-carrier protein => Adenylyl-[sulfur-carrier protein]. Reaction R07459. No gene is listed for this step.
Step 2: Adenylyl-[sulfur-carrier protein] => Thiocarboxy-[sulfur-carrier protein]. Reaction R07461. No gene is listed for this step.
Step 3: New starting compound: Glycine => Iminoglycine. Glycine + Oxygen <=> Iminoglycine + Hydrogen peroxide (R07463, EC 1.4.3.19). Catalysed by glycine oxidase: thiO (CYB_2393).
Step 4: 1-Deoxy-D-xylulose 5-phosphate + Iminoglycine + Thiocarboxy-[sulfur-carrier protein] => 2-[(2R,5Z)-2-Carboxy-4-methylthiazol-5(2H)-ylidene]ethyl phosphate. 1-Deoxy-D-xylulose 5-phosphate + Iminoglycine + Thiocarboxy-[sulfur-carrier protein] <=> 2-[(2R,5Z)-2-Carboxy-4-methylthiazol-5(2H)-ylidene]ethyl phosphate + Sulfur-carrier protein + 2 H2O (R10247, EC 2.8.1.10). Catalysed by thiazole synthase: thiG (CYB_2395).
Step 5: 2-[(2R,5Z)-2-Carboxy-4-methylthiazol-5(2H)-ylidene]ethyl phosphate => 2-(2-Carboxy-4-methylthiazol-5-yl)ethyl phosphate. Reaction R09977. No gene is listed for this step.
Step 6: New starting compound: Aminoimidazole ribotide => 4-Amino-2-methyl-5-(phosphooxymethyl)pyrimidine. Aminoimidazole ribotide + S-Adenosyl-L-methionine <=> 4-Amino-2-methyl-5-(phosphooxymethyl)pyrimidine + 5'-Deoxyadenosine + L-Methionine + Formate + CO (R03472, EC 4.1.99.17). Catalysed by phosphomethylpyrimidine synthase: thiC (CYB_0278).
Step 7: 4-Amino-2-methyl-5-(phosphooxymethyl)pyrimidine => 4-Amino-5-hydroxymethyl-2-methylpyrimidine diphosphate. ATP + 4-Amino-2-methyl-5-(phosphooxymethyl)pyrimidine <=> ADP + 4-Amino-5-hydroxymethyl-2-methylpyrimidine diphosphate (R04509, EC 2.7.4.7). Catalysed by hydroxymethylpyrimidine/phosphomethylpyrimidine kinase: thiD (CYB_2833).
Step 8: 4-Amino-5-hydroxymethyl-2-methylpyrimidine diphosphate + 2-(2-Carboxy-4-methylthiazol-5-yl)ethyl phosphate => Thiamin monophosphate. 4-Amino-5-hydroxymethyl-2-methylpyrimidine diphosphate + 2-(2-Carboxy-4-methylthiazol-5-yl)ethyl phosphate <=> Thiamin monophosphate + Diphosphate + CO2 (R10712, EC 2.5.1.3). Catalysed by thiamine-phosphate pyrophosphorylase: thiE (CYB_1815).
Step 9: Thiamin monophosphate => Thiamin diphosphate. ATP + Thiamin monophosphate <=> ADP + Thiamin diphosphate (R00617, EC 2.7.4.16). Catalysed by thiamine-monophosphate kinase: thiL (CYB_1867).

Reaction sequence 18 (genes listed for only part of it)
Step 1: L-Valine <=> 3-Methyl-2-oxobutanoic acid. L-Valine + 2-Oxoglutarate <=> 3-Methyl-2-oxobutanoic acid + L-Glutamate (R01214, EC 2.6.1.42). Catalysed by branched-chain amino acid aminotransferase: ilvE (CYB_0479).
Step 2: 3-Methyl-2-oxobutanoic acid => 2-Dehydropantoate. 5,10-Methylenetetrahydrofolate + 3-Methyl-2-oxobutanoic acid + H2O <=> Tetrahydrofolate + 2-Dehydropantoate (R01226, EC 2.1.2.11). Catalysed by 3-methyl-2-oxobutanoate hydroxymethyltransferase: panB (CYB_0701).
Step 3: 2-Dehydropantoate => (R)-Pantoate. (R)-Pantoate + NADP+ <=> 2-Dehydropantoate + NADPH + H+ (R02472, EC 1.1.1.169). Catalysed by 2-dehydropantoate 2-reductase: panE-1 (CYB_0856), panE-2 (CYB_2432).
Step 4: New starting compound: L-Aspartate => beta-Alanine. Reaction R00489. No gene is listed for this step.
Step 5: (R)-Pantoate + beta-Alanine => Pantothenate. ATP + (R)-Pantoate + beta-Alanine <=> AMP + Diphosphate + Pantothenate (R02473, EC 6.3.2.1). Catalysed by pantoate ligase / CMP/dCMP kinase: panC_cmk (CYB_2425).

Reaction sequence 19 (genes listed for only part of it)
Step 1: Tetrahydrofolate => 5,10-Methylenetetrahydrofolate. 5,10-Methylenetetrahydrofolate + Glycine + H2O <=> Tetrahydrofolate + L-Serine (R00945, EC 2.1.2.1). Catalysed by glycine hydroxymethyltransferase: glyA (CYB_2810).
Step 2: 5,10-Methylenetetrahydrofolate <=> 5,10-Methenyltetrahydrofolate. 5,10-Methylenetetrahydrofolate + NADP+ <=> 5,10-Methenyltetrahydrofolate + NADPH (R01220, EC 1.5.1.5). Catalysed by methylenetetrahydrofolate dehydrogenase (NADP+) / methenyltetrahydrofolate cyclohydrolase: folD (CYB_0090).
Step 3: 5,10-Methenyltetrahydrofolate <=> 10-Formyltetrahydrofolate. 5,10-Methenyltetrahydrofolate + H2O <=> 10-Formyltetrahydrofolate + H+ (R01655, EC 3.5.4.9). Catalysed by methylenetetrahydrofolate dehydrogenase (NADP+) / methenyltetrahydrofolate cyclohydrolase: folD.
Step 4: 10-Formyltetrahydrofolate => Tetrahydrofolate. Reaction R00943. No gene is listed for this step.

Further reactions
  Chorismate <=> 4-Hydroxybenzoate. 4-Hydroxybenzoate + Pyruvate <=> Chorismate (R01302, EC 4.1.3.40). Catalysed by chorismate lyase: CYB_2573.
  4-Hydroxybenzoate + all-trans-Polyprenyl diphosphate => 4-Hydroxy-3-polyprenylbenzoate. all-trans-Polyprenyl diphosphate + 4-Hydroxybenzoate <=> 4-Hydroxy-3-polyprenylbenzoate + Diphosphate (R05000, EC 2.5.1.39). Catalysed by 4-hydroxybenzoate polyprenyltransferase: ubiA (CYB_2854).
  4-Hydroxy-3-polyprenylbenzoate => 2-Polyprenylphenol. 2-Polyprenylphenol + CO2 <=> 4-Hydroxy-3-polyprenylbenzoate (R04985, EC 4.1.1.98). Catalysed by 4-hydroxy-3-polyprenylbenzoate decarboxylase: ubiD (CYB_2891); flavin prenyltransferase: CYB_0223.
  2-Polyprenyl-6-methoxyphenol => 2-Methoxy-6-all-trans-polyprenyl-1,4-benzoquinol. 2-Polyprenyl-6-methoxyphenol + Oxygen <=> 2-Methoxy-6-all-trans-polyprenyl-1,4-benzoquinol + H2O (R12658, EC 1.14.13.-). Catalysed by 2-octaprenyl-6-methoxyphenol hydroxylase: CYB_0780, CYB_0978.
  D-Fructose 6-phosphate => D-Mannose 6-phosphate. D-Mannose 6-phosphate <=> D-Fructose 6-phosphate (R00772, EC 5.3.1.8). Catalysed by mannose-6-phosphate isomerase: CYB_0688, CYB_2283.
  D-Mannose 1-phosphate => GDP-mannose. GTP + D-Mannose 1-phosphate <=> Diphosphate + GDP-mannose (R00885, EC 2.7.7.13). Catalysed by mannose-1-phosphate guanylyltransferase: CYB_1549, CYB_2123.
  7,8-Dihydroneopterin => 6-(Hydroxymethyl)-7,8-dihydropterin. 7,8-Dihydroneopterin <=> Glycolaldehyde + 6-(Hydroxymethyl)-7,8-dihydropterin (R03504, EC 4.1.2.25). Catalysed by 7,8-dihydroneopterin aldolase/epimerase/oxygenase: folB-1 (CYB_1408), folB-2 (CYB_2921).
  6-(Hydroxymethyl)-7,8-dihydropterin => Dihydropteroate. 6-(Hydroxymethyl)-7,8-dihydropterin + 4-Aminobenzoate <=> Dihydropteroate + H2O (R03066, EC 2.5.1.15). Catalysed by dihydropteroate synthase: folP (CYB_2922).
  6-Hydroxymethyl-7,8-dihydropterin diphosphate => Dihydropteroate. 6-Hydroxymethyl-7,8-dihydropterin diphosphate + 4-Aminobenzoate <=> Diphosphate + Dihydropteroate (R03067, EC 2.5.1.15). Catalysed by dihydropteroate synthase: folP.
  Dihydropteroate => Dihydrofolate. ATP + Dihydropteroate + L-Glutamate <=> ADP + Orthophosphate + Dihydrofolate (R02237, EC 6.3.2.12, 6.3.2.17). Catalysed by dihydrofolate synthase / folylpolyglutamate synthase: folC (CYB_1382).
  D-Glucose 1-phosphate => UDP-glucose. UTP + D-Glucose 1-phosphate <=> Diphosphate + UDP-glucose (R00289, EC 2.7.7.9). Catalysed by UTP---glucose-1-phosphate uridylyltransferase: CYB_1549.
  UDP-glucose => UDP-glucuronate. UDP-glucose + H2O + 2 NAD+ <=> UDP-glucuronate + 2 NADH + 2 H+ (R00286, EC 1.1.1.22). Catalysed by UDPglucose 6-dehydrogenase: CYB_1930.
  3-Amino-2-oxopropyl phosphate => Pyridoxine phosphate. 3-Amino-2-oxopropyl phosphate + 1-Deoxy-D-xylulose 5-phosphate <=> Pyridoxine phosphate + Orthophosphate + 2 H2O (R05838, EC 2.6.99.2). Catalysed by pyridoxine 5-phosphate synthase: pdxJ (CYB_0455).
  Pyridoxine phosphate => Pyridoxal phosphate. Pyridoxine phosphate + Oxygen <=> Hydrogen peroxide + Pyridoxal phosphate (R00278, EC 1.4.3.5). Catalysed by pyridoxamine 5'-phosphate oxidase: CYB_0092.
  Thiamin monophosphate => Thiamine. Thiamin monophosphate + H2O <=> Thiamine + Orthophosphate (R02135, EC 3.1.3.1). Catalysed by alkaline phosphatase: CYB_1198.
  (2R)-O-Phospho-3-sulfolactate => (2R)-3-Sulfolactate. (2R)-O-Phospho-3-sulfolactate + H2O <=> (2R)-3-Sulfolactate + Orthophosphate (R05789, EC 3.1.3.71). Catalysed by 2-phosphosulfolactate phosphatase: comB (CYB_0287).
  gamma-L-Glutamyl-L-cysteine => Glutathione. ATP + gamma-L-Glutamyl-L-cysteine + Glycine <=> ADP + Orthophosphate + Glutathione (R00497, EC 6.3.2.3). Catalysed by glutathione synthase: gshB (CYB_1049).
  2-Methyl-6-solanyl-1,4-benzoquinol => Plastoquinol-9. S-Adenosyl-L-methionine + 2-Methyl-6-solanyl-1,4-benzoquinol <=> S-Adenosyl-L-homocysteine + Plastoquinol-9 (R10709, EC 2.1.1.295). Catalysed by MPBQ/MSBQ methyltransferase: CYB_0976.
  7,8-Dihydroneopterin 3'-triphosphate => 7,8-Dihydroneopterin. 7,8-Dihydroneopterin 3'-triphosphate + 3 H2O <=> 7,8-Dihydroneopterin + 3 Orthophosphate (R04620, EC 3.1.3.1). Catalysed by alkaline phosphatase: CYB_1198; alkaline phosphatase D: phoD (CYB_0684).
  Heme => Heme O. Heme + H2O + trans,trans-Farnesyl diphosphate <=> Heme O + Diphosphate (R07411, EC 2.5.1.141). Catalysed by heme o synthase: cyoE (CYB_0660).
  Heme O => Heme A. Heme O + H2O + 2 Acceptor <=> Heme A + 2 Reduced acceptor (R07412, EC 1.17.99.9). Catalysed by heme a synthase: CYB_0661.
  GTP => 7,8-Dihydroneopterin 3'-triphosphate. GTP + H2O <=> 7,8-Dihydroneopterin 3'-triphosphate + Formate (R00424, EC 3.5.4.16). Catalysed by GTP cyclohydrolase IA: folE (CYB_0188).
  7,8-Dihydroneopterin 3'-triphosphate => 6-Pyruvoyltetrahydropterin. 7,8-Dihydroneopterin 3'-triphosphate <=> 6-Pyruvoyltetrahydropterin + Triphosphate (R04286, EC 4.2.3.12). Catalysed by 6-pyruvoyltetrahydropterin/6-carboxytetrahydropterin synthase: CYB_0675.
  4-Methyl-5-(2-phosphooxyethyl)thiazole + 4-Amino-5-hydroxymethyl-2-methylpyrimidine diphosphate => Thiamin monophosphate. 4-Amino-5-hydroxymethyl-2-methylpyrimidine diphosphate + 4-Methyl-5-(2-phosphooxyethyl)thiazole <=> Diphosphate + Thiamin monophosphate (R03223, EC 2.5.1.3). Catalysed by thiamine-phosphate pyrophosphorylase: thiE.
  NAD+ => NADP+. ATP + NAD+ <=> ADP + NADP+ (R00104, EC 2.7.1.23). Catalysed by NAD+ kinase: CYB_0465, CYB_2378.
  Tetrahydrofolate <=> THF-L-glutamate. ATP + Tetrahydrofolate + L-Glutamate <=> ADP + Orthophosphate + THF-L-glutamate (R00942, EC 6.3.2.17). Catalysed by dihydrofolate synthase / folylpolyglutamate synthase: folC.
  Thiamine => 5-(2-Hydroxyethyl)-4-methylthiazole + 4-Amino-5-hydroxymethyl-2-methylpyrimidine. Thiamine + H2O <=> 4-Amino-5-hydroxymethyl-2-methylpyrimidine + 5-(2-Hydroxyethyl)-4-methylthiazole + H+ (R02133, EC 3.5.99.2). Catalysed by thiaminase (transcriptional activator TenA): CYB_2439.
  4-Amino-5-hydroxymethyl-2-methylpyrimidine => 4-Amino-2-methyl-5-(phosphooxymethyl)pyrimidine. ATP + 4-Amino-5-hydroxymethyl-2-methylpyrimidine <=> ADP + 4-Amino-2-methyl-5-(phosphooxymethyl)pyrimidine (R03471, EC 2.7.1.49). Catalysed by hydroxymethylpyrimidine/phosphomethylpyrimidine kinase: thiD.
  Enzyme N6-(dihydrolipoyl)lysine <=> Enzyme N6-(lipoyl)lysine. Enzyme N6-(dihydrolipoyl)lysine + NAD+ <=> Enzyme N6-(lipoyl)lysine + NADH + H+ (R07618, EC 1.8.1.4). Catalysed by dihydrolipoyl dehydrogenase: lpdA (CYB_0749).
  L-Methionine => S-Adenosyl-L-methionine. Orthophosphate + Diphosphate + S-Adenosyl-L-methionine <=> ATP + L-Methionine + H2O (R00177, EC 2.5.1.6). Catalysed by S-adenosylmethionine synthetase: metK (CYB_2590).
  Nicotinate => Nicotinate D-ribonucleotide. Nicotinate D-ribonucleotide + Diphosphate + ADP + Orthophosphate <=> Nicotinate + 5-Phospho-alpha-D-ribose 1-diphosphate + ATP + H2O + H+ (R01724, EC 6.3.4.21). Catalysed by nicotinate phosphoribosyltransferase: CYB_1096.
  Cob(I)alamin => Cobamide coenzyme. ATP + Cob(I)alamin <=> Triphosphate + Cobamide coenzyme (R01492, EC 2.5.1.17). Catalysed by cob(I)alamin adenosyltransferase: CYB_1671; cob(I)alamin adenosyltransferase: cobO-1, cobO-2.
  3-(4-Hydroxyphenyl)pyruvate => Homogentisate. 3-(4-Hydroxyphenyl)pyruvate + Oxygen <=> Homogentisate + CO2 (R02521, EC 1.13.11.27). Catalysed by 4-hydroxyphenylpyruvate dioxygenase: CYB_0246.
  L-Cysteine => [Enzyme]-S-sulfanylcysteine. [Enzyme]-cysteine + L-Cysteine <=> [Enzyme]-S-sulfanylcysteine + L-Alanine (R07460, EC 2.8.1.7). Catalysed by cysteine desulfurase: nifS (CYB_0419), CYB_1648.
  Octanoic acid => [Lipoyl-carrier protein E2]-N6-octanoyl-L-lysine. ATP + Octanoic acid + Lipoyl-carrier protein E2 <=> [Lipoyl-carrier protein E2]-N6-octanoyl-L-lysine + AMP + Diphosphate (R12429, EC 6.3.1.20). Catalysed by lipoate---protein ligase: CYB_1281.
  THF-polyglutamate <=> THF-polyglutamate. ATP + THF-polyglutamate(n) + L-Glutamate <=> ADP + Orthophosphate + THF-polyglutamate(n+1) (R04241, EC 6.3.2.17). Catalysed by dihydrofolate synthase / folylpolyglutamate synthase: folC.

Other genes on the map
  folK (CYB_2920): 2-amino-4-hydroxy-6-hydroxymethyldihydropteridine pyrophosphokinase [K00950; EC 2.7.6.3]

This pathway is Biosynthesis of cofactors - Synechococcus sp. JA-2-3B'a(2-13).
KEGG pathway cyb01240

Modules complete in this genome
  Tocopherol/tocotorienol biosynthesis, homogentisate + phytyl/geranylgeranyl-PP => tocopherol/tocotorienol (M00112)
  Adenine ribonucleotide biosynthesis, IMP => ADP,ATP (M00049)
  Pyrimidine ribonucleotide biosynthesis, UMP => UDP/UTP,CDP/CTP (M00052)
  NAD biosynthesis, aspartate => quinolinate => NAD (M00115)
  Coenzyme A biosynthesis, pantothenate => CoA (M00120)
  Heme biosynthesis, plants and bacteria, glutamate => heme (M00121)
  Lipoic acid biosynthesis, plants and bacteria, octanoyl-ACP => dihydrolipoyl-E2/H (M00881)
  Molybdenum cofactor biosynthesis, GTP => molybdenum cofactor (M00880)
